One subsystem of AGORA2 Enterococcus saccharolyticus ATCC 43076, a genome-scale metabolic model of Enterococcus saccharolyticus ATCC 43076, version 2.01: 4 reactions and 8 genes.

- CDP-3,6-dideoxy-D-glucose <=> CDP-3,6-dideoxy-D-mannose in the cytosol. CDP-3,6-dideoxy-D-glucose 2-epimerase, encoded by WP_016174839.1 or I572_RS07065.
- ADP + H+ + alpha-D-Ribose 5-phosphate <=> ADPribose + phosphate in the cytosol. ADP:D-ribose-5-phosphate adenylyltransferase, encoded by I572_RS06650 or WP_016174756.1.
- ATP + alpha-D-Ribose 5-phosphate <=> ADP + H+ + D-Ribose 1,5-bisphosphate in the cytosol. ATP:D-ribose-5-phosphate 1-phosphotransferase, encoded by WP_016173998.1 or I572_RS02825.
- dTDP-glucose(2-) => dTDP-4-dehydro-6-deoxy-alpha-D-glucose(2-) + H2O in the cytosol. DTDPglucose 4, 6-Dehydratase (EC 4.2.1.46), encoded by WP_016174310.1 or I572_RS04405. MetaNetX MNXR5009.

Genes: WP_016174839.1, I572_RS07065, I572_RS06650, WP_016174756.1, WP_016173998.1, I572_RS02825, WP_016174310.1, I572_RS04405

Subsystem: Nucleotide sugar metabolism